A KEGG organism pathway
Organism: Pseudarthrobacter sp. Fe7 (Prokaryotes > Bacteria > Actinomycetota > Pseudarthrobacter)
Derived from the reference map by orthology, which does not show that the pathway is active here.
Only part of this genome's gene assignments is listed here.

Reactions:
* Rhamnosyl-N-acetyl-glucosaminyl-decaprenyl diphosphate + UDP-alpha-D-galactofuranose => Glycolipid 3. UDP-alpha-D-galactofuranose + Rhamnosyl-N-acetyl-glucosaminyl-decaprenyl diphosphate <=> UDP + Glycolipid 3 (R12078, EC 2.4.1.287). Catalysed by rhamnopyranosyl-N-acetylglucosaminyl-diphospho-decaprenol beta-1,3/1,4-galactofuranosyltransferase: NG819_11250.
* Glycolipid 3 => Glycolipid 4. UDP-alpha-D-galactofuranose + Glycolipid 3 <=> UDP + Glycolipid 4 (R12079, EC 2.4.1.287). Catalysed by rhamnopyranosyl-N-acetylglucosaminyl-diphospho-decaprenol beta-1,3/1,4-galactofuranosyltransferase: NG819_11250.

The pathway described above: Arabinogalactan biosynthesis - Mycobacterium - Pseudarthrobacter sp. Fe7
KEGG pathway psfe00572
Class: Metabolism > Glycan biosynthesis and metabolism

Just like lipoarabinomannan (map00571), arabinogalactan (AG) is a major heteropolysaccharide found on the mycobacterium cell wall. AG consists of a linear galactan chain of galactofuranosyl (Galf) residues covalently connected to peptidoglycan (PG), with branches of three similar arabinan chains comprising arabinofuranosyl (Araf) residues. The non-reducing ends of arabinans are often covalently attached to the long fatty acids of mycolic acids. Thus, the covalently linked network of PG and mycolylated AG, termed the mycolyl-arabinogalactan-peptidoglycan (mAGP) complex, forms an exceptionally robust cell wall and provides a permeability barrier to antibiotics.
